One subsystem of SRR9275330.asm1 (Gibbons-Lab/2021_microbiome_course_data), a genome-scale metabolic model of an organism or community that the file does not name: 5 reactions.
The model file names no subsystems; reactions are grouped by the subsystem or pathway that their identifiers have in BiGG, VMH, KEGG or MetaCyc, so a group may be only a fragment of its pathway.

- Acetamide [extracellular space] → Acetamide [cytosol]. Acetamide transport, extracellular, no gene assigned. MetaNetX MNXR95496.
- Biotin [cytosol] ⇌ Biotin [extracellular space]. Release of biotin across the basolatral membrane, no gene assigned. Rhea 28458, 28459; MetaNetX MNXR96333.
- 4,5-dihydroxy-2,3-pentanedione [cytosol] → 4,5-dihydroxy-2,3-pentanedione [extracellular space]. DHPt, no gene assigned.
- Isobutanol [cytosol] → Isobutanol [extracellular space]. IBTOLt, no gene assigned.
- Thiamin [extracellular space] ⇌ Thiamin [cytosol]. Thiamine transprot (passive - red blood cell), no gene assigned. MetaNetX MNXR131128.

Subsystem: Transport of unknown mechanism